One subsystem of The Consensus Genome-Scale Metabolic Model of Yeast (hongzhonglu/digital_cell_course), a genome-scale metabolic model of Saccharomyces cerevisiae S288C: 13 reactions and 12 genes.

1. thiosulfate:cyanide sulfurtranserase, EC 2.8.1.1, 2.8.1.-
   hydrogen cyanide + thiosulfate ⇌ 2 H+ + sulphite + thiocyanate  (mitochondrion)
   Genes: TUM1 or RDL1 or RDL2
   Note: added after new annotation (PR #142) | MetaNetX ID curated (PR #220) | model.S(606,3687) curated (PR #222)

2. hypotaurine:NAD+ oxidoreductase, EC 1.8.1.3
   H2O + NAD + hypotaurine → H+ + NADH + taurine  (cytoplasm)
   Note: added after the Biolog update (PR #149); rhea:17385;cysteamine S-phosphate_P Source

3. FMNH2-dependent alkanesulfonate monooxygenase, EC 1.14.14.5
   FMNH2 + oxygen + 2-hydroxyethane-1-sulfonate → FMN + glycolaldehyde + 2 H+ + H2O + sulphite  (cytoplasm)
   Note: added after the Biolog update (PR #149); rhea:29715;2-hydroxyethane-1-sulfonate_S Source | model.S(601,3793) curated (PR #222)

4. sulfite reductase (NADPH2), EC 1.8.1.2
   4 H+ + 3 NADPH + sulphite → 3 H2O + hydrogen sulfide + 3 NADP(+)  (cytoplasm)
   Genes: MET10 and MET5
   Note: model.S(601,786) curated (PR #222)

5. Hydrogen sulfide oxidation
   hydrogen sulfide + 2 oxygen → H+ + sulphate  (cytoplasm)
   Note: added after the Biolog update (PR #149); general sulfur metabolism_S Source

6. sulfate adenylyltransferase (ADP), EC 2.7.7.5, 2.7.7.53
   ADP + H+ + sulphate → 5'-adenylyl sulfate + phosphate  (cytoplasm)
   Genes: APA1
   Evidence: PMID 2556364

7. adenylyl-sulfate kinase, EC 2.7.1.25
   5'-adenylyl sulfate + ATP → 3'-phospho-5'-adenylyl sulfate + ADP + H+  (cytoplasm)
   Genes: MET14
   Evidence: PMID 1654509

8. phosphoadenylyl-sulfate reductase (thioredoxin), EC 1.8.4.8
   3'-phospho-5'-adenylyl sulfate + TRX1 → adenosine 3',5'-bismonophosphate + H+ + sulphite + TRX1 disulphide  (cytoplasm)
   Genes: (TRX2 and MET16) or (TRX1 and MET16)
   Evidence: PMID 2203779
   Note: model.S(601,680) curated (PR #222)

9. 3',5'-bisphosphate nucleotidase, EC 3.1.3.7
   adenosine 3',5'-bismonophosphate + H2O → AMP + phosphate  (cytoplasm)
   Genes: MET22
   Evidence: PMID 7809627

10. 3-mercaptopyruvate sulfurtransferase, EC 2.8.1.2
   TRX1 + 3-mercaptopyruvate ⇌ hydrogen sulfide + pyruvate + TRX1 disulphide  (cytoplasm)
   Genes: TUM1
   Note: Sulfur volatiles curation (PR #296)

11. trithionate thiosulfohydrolase, EC 3.12.1.1
   H2O + trithionate ⇌ sulphate + thiosulfate  (cytoplasm)
   Note: Sulfur volatiles curation (PR #296)

12. L-cysteine hydrogen-sulfide-lyase (deaminating; pyruvate-forming), EC 4.4.1.28
   H2O + L-cysteine ⇌ ammonium + pyruvate + hydrogen sulfide  (mitochondrion)
   Genes: IRC7
   Note: Sulfur volatiles curation (PR #296)

13. L-cysteine:2-oxoglutarate aminotransferase, EC 2.6.1.1
   2-oxoglutarate + L-cysteine ⇌ L-glutamate + 3-mercaptopyruvate  (cytoplasm)
   Note: Sulfur volatiles curation (PR #296)

Genes: MET22, MET14, TRX2, MET16, TRX1, APA1, MET10, MET5, TUM1, RDL1, RDL2, IRC7

Subsystem: Sulfur metabolism